One subsystem of KBase model GCF_000013145.1, a genome-scale metabolic model of Ehrlichia chaffeensis str. Arkansas: 11 reactions and 9 genes.
The model file names no subsystems; reactions are grouped by the subsystem or pathway that their identifiers have in BiGG, VMH, KEGG or MetaCyc, so a group may be only a fragment of its pathway.

1. (S)-malate:NAD+ oxidoreductase, EC 1.1.1.299, 1.1.1.37
   NAD + L-Malate <=> NADH + Oxaloacetate + H+  (cytosol)
   Genes: ECH_RS02690

2. acetyl-CoA:oxaloacetate C-acetyltransferase (thioester-hydrolysing), EC 2.3.3.1, 2.3.3.16, 2.3.3.3
   H2O + Acetyl-CoA + Oxaloacetate => CoA + H+ + Citrate  (cytosol)
   Genes: ECH_RS00505

3. citrate hydro-lyase (cis-aconitate-forming), EC 4.2.1.3, 4.2.1.4
   Citrate <=> H2O + cis-Aconitate  (cytosol)
   Genes: ECH_RS04195

4. isocitrate hydro-lyase (cis-aconitate-forming), EC 4.2.1.3
   Isocitrate <=> H2O + cis-Aconitate  (cytosol)
   Genes: ECH_RS04195

5. Succinate:CoA ligase (ADP-forming), EC 6.2.1.5
   ATP + CoA + Succinate <=> ADP + Phosphate + Succinyl-CoA  (cytosol)
   Genes: ECH_RS04010 and ECH_RS04005

6. succinyl-CoA:enzyme N6-(dihydrolipoyl)lysine S-succinyltransferase, EC 2.3.1.61
   Succinyl-CoA + Dihydrolipoamide <=> CoA + S-Succinyldihydrolipoamide  (cytosol)
   Genes: ECH_RS04330

7. 3-Carboxy-1-hydroxypropyl-ThPP:lipoamde, EC 1.2.4.2
   Lipoamide + 3-Carboxy-1-hydroxypropyl-ThPP <=> TPP + S-Succinyldihydrolipoamide  (cytosol)
   Genes: ECH_RS03445

8. 2-Oxoglutarate:Thiamin diphosphate 2-oxidoreductase(decarboxylating, EC 1.2.4.2
   2-Oxoglutarate + TPP + H+ => CO2 + 3-Carboxy-1-hydroxypropyl-ThPP  (cytosol)
   Genes: ECH_RS03445

9. (S)-malate hydro-lyase (fumarate-forming), EC 4.2.1.2
   L-Malate <=> H2O + Fumarate  (cytosol)
   Genes: ECH_RS01530

10. Isocitrate:NADP+ oxidoreductase (decarboxylating), EC 1.1.1.42
   NADP + Isocitrate <=> NADPH + H+ + Oxalosuccinate  (cytosol)
   Genes: ECH_RS04495

11. oxalosuccinate carboxy-lyase (2-oxoglutarate-forming), EC 1.1.1.42, 4.1.1.-
   H+ + Oxalosuccinate => CO2 + 2-Oxoglutarate  (cytosol)
   Genes: ECH_RS04495

Subsystem: Citrate cycle (TCA cycle)